One subsystem of AGORA2 Thermus scotoductus DSM 8553, a genome-scale metabolic model of Thermus scotoductus DSM 8553, version 2.01: 10 reactions and 7 genes.

reaction | equation | compartment | EC | gene rule | PMID
3,4-Dihydroxy-2-butanone-4-phosphate synthase | D-ribulose 5-phosphate(2-) => 3,4-dihydroxy-2-butanone 4-phosphate + Formate + H+ | cytosol | 4.1.99.12 | F604_RS0101340 and F604_RS0101340 | -
riboflavin synthase | 4-(1-D-Ribitylamino)-5-aminouracil + 3,4-dihydroxy-2-butanone 4-phosphate => 6,7-Dimethyl-8-(1-D-ribityl)lumazine + 2 H2O + phosphate | cytosol | 2.5.1.9 | ribH [F604_RS0109630] | -
riboflavin synthase | 2 6,7-Dimethyl-8-(1-D-ribityl)lumazine => 4-(1-D-Ribitylamino)-5-aminouracil + Riboflavin | cytosol | 2.5.1.9 | F604_RS0101335 | -
Riboflavin Kinase | ATP + Riboflavin => ADP + FMN + H+ | cytosol | 2.7.1.26 | ribF [F604_RS0100490] and ribF [F604_RS0100490] | -
FMN Adenylyltransferase | ATP + FMN + H+ => FAD + Diphosphate | cytosol | 2.7.7.2 | ribF [F604_RS0100490] and ribF [F604_RS0100490] | -
GTP cyclohydrolase II | GTP + 3 H2O => 2,5-Diamino-6-hydroxy-4-(5-phosphoribosylamino)-pyrimidine + Formate + 2 H+ + Diphosphate | cytosol | 3.5.4.25 | F604_RS0101340 | -
diaminohydroxyphosphoribosylaminopyrimidine deaminase | 2,5-Diamino-6-hydroxy-4-(5-phosphoribosylamino)-pyrimidine + H2O + H+ => 5-Amino-6-(5-phosphoribosylamino)uracil + Ammonium | cytosol | 3.5.4.26 | ribD [F604_RS0101330] and ribD [F604_RS0101330] | -
5-amino-6-(5-phosphoribosylamino)uracil reductase | 5-Amino-6-(5-phosphoribosylamino)uracil + H+ + NADPH => 5-Amino-6-(5-phosphoribitylamino)uracil + NADP+ | cytosol | 1.1.1.193 | ribD [F604_RS0101330] | -
GTP diphosphokinase | ATP + GTP => AMP + Guanosine 3-diphosphate 5-triphosphate + H+ | cytosol | 2.7.6.5 | F604_RS0103320 | -
5-Nucleotidase (dTMP) | H2O + NMN => phosphate + N-Ribosylnicotinamide | cytosol | 3.1.3.35, 3.1.3.5, 3.1.3.89 | F604_RS0107055 | -

Genes: ribD, F604_RS0101340, ribF, F604_RS0103320, F604_RS0107055, ribH, F604_RS0101335

Subsystem: Vitamin B2 metabolism